One subsystem of Model Exported from COBRA Toolbox (emilpaulitz/PCM), a genome-scale metabolic model of an organism or community that the file does not name: 4 reactions and 2 genes.

- Adenosine 5-triphosphate + Guanosine diphosphate => Adenosine 5-diphosphate + Guanosine triphosphate in the chloroplast. ATP:GDP phosphotransferase (EC 2.7.4.6), encoded by ATTul_0_5G61530.
- Adenosine 5-triphosphate + GMP <=> Adenosine 5-diphosphate + Guanosine diphosphate + 2 H+, proton in the chloroplast. ATP:GMP phosphotransferase (EC 2.7.4.8), encoded by At3g06200. Imported from aragem model, gpr from Uniprot
- H2O, water + NAD+ + H+, proton + Inosine 5-Monophosphate <=> NADH + Xanthosine 5'-phosphate in the chloroplast. IMP:NAD+ oxidoreductase (EC 1.1.1.205), no gene assigned. Evidence and GPR from Uniprot or BRENDA
- H2O, water + Adenosine 5-triphosphate + Glutamine + Xanthosine 5'-phosphate => Diphosphate, Pyrophosphate + Adenosine 5-monophosphate + Glutamate + 2 H+, proton + GMP in the chloroplast. xanthosine-5'-phosphate:L-glutamine amido-ligase (AMP-forming) (EC 6.3.5.2), no gene assigned. Evidence and GPR from Uniprot or BRENDA

Genes: ATTul_0_5G61530, At3g06200

Subsystem: MetaCyc:guanosine ribonucleotides de novo biosynthesis